Biosynthesis of secondary metabolites - Sediminicurvatus halobius (part 2 of 3)
KEGG pathway shai01110
Organism: Sediminicurvatus halobius (Prokaryotes > Bacteria > other Gammaproteobacteria > Sediminicurvatus)
Genes are placed on KEGG's reference pathway by orthology. The organism may not use every step.

[C5 isoprenoid biosynthesis, non-mevalonate pathway (module M00096, partly present)]
4. 4-(Cytidine 5'-diphospho)-2-C-methyl-D-erythritol <=> 2-Phospho-4-(cytidine 5'-diphospho)-2-C-methyl-D-erythritol. 4-(Cytidine 5'-diphospho)-2-C-methyl-D-erythritol + ATP <=> 2-Phospho-4-(cytidine 5'-diphospho)-2-C-methyl-D-erythritol + ADP (R05634, EC 2.7.1.148). Catalysed by 4-diphosphocytidyl-2-C-methyl-D-erythritol kinase: ispE (LMH63_04025).
5. 2-Phospho-4-(cytidine 5'-diphospho)-2-C-methyl-D-erythritol <=> 2-C-Methyl-D-erythritol 2,4-cyclodiphosphate. 2-Phospho-4-(cytidine 5'-diphospho)-2-C-methyl-D-erythritol <=> 2-C-Methyl-D-erythritol 2,4-cyclodiphosphate + CMP (R05637, EC 4.6.1.12). Catalysed by 2-C-methyl-D-erythritol 2,4-cyclodiphosphate synthase: ispF (LMH63_10215).
6. 2-C-Methyl-D-erythritol 2,4-cyclodiphosphate <=> 1-Hydroxy-2-methyl-2-butenyl 4-diphosphate. 2-C-Methyl-D-erythritol 2,4-cyclodiphosphate + 2 Reduced ferredoxin <=> 1-Hydroxy-2-methyl-2-butenyl 4-diphosphate + H2O + 2 Oxidized ferredoxin (R08689, EC 1.17.7.1). Catalysed by (E)-4-hydroxy-3-methylbut-2-enyl-diphosphate synthase: ispG (LMH63_12275). Alternatively: 1-Hydroxy-2-methyl-2-butenyl 4-diphosphate + H2O + Oxidized flavodoxin <=> 2-C-Methyl-D-erythritol 2,4-cyclodiphosphate + Reduced flavodoxin (R10859, EC 1.17.7.3). Catalysed by (E)-4-hydroxy-3-methylbut-2-enyl-diphosphate synthase: ispG.
7. 1-Hydroxy-2-methyl-2-butenyl 4-diphosphate <=> Isopentenyl diphosphate. 1-Hydroxy-2-methyl-2-butenyl 4-diphosphate + 2 Reduced ferredoxin + 2 H+ <=> Isopentenyl diphosphate + 2 Oxidized ferredoxin + H2O (R05884, EC 1.17.7.4). Catalysed by 4-hydroxy-3-methylbut-2-en-1-yl diphosphate reductase: ispH (LMH63_04460).
8. Isopentenyl diphosphate <=> Dimethylallyl diphosphate. Reaction R01123. No gene is listed for this step.

[Lysine biosynthesis, DAP aminotransferase pathway, aspartate => lysine (module M00527, partly present)]
1. L-Aspartate <=> 4-Phospho-L-aspartate. Reaction R00480 (LMH63_07820), as in step 1 of module M00018.
2. 4-Phospho-L-aspartate <=> L-Aspartate 4-semialdehyde. Reaction R02291 (asd), as in step 2 of module M00018.
3. L-Aspartate 4-semialdehyde <=> (2S,4S)-4-Hydroxy-2,3,4,5-tetrahydrodipicolinate. L-Aspartate 4-semialdehyde + Pyruvate <=> (2S,4S)-4-Hydroxy-2,3,4,5-tetrahydrodipicolinate + H2O (R10147, EC 4.3.3.7). Catalysed by 4-hydroxy-tetrahydrodipicolinate synthase: dapA (LMH63_03165).
4. (2S,4S)-4-Hydroxy-2,3,4,5-tetrahydrodipicolinate <=> 2,3,4,5-Tetrahydrodipicolinate. 2,3,4,5-Tetrahydrodipicolinate + NAD+ + H2O <=> (2S,4S)-4-Hydroxy-2,3,4,5-tetrahydrodipicolinate + NADH + H+ (R04198, EC 1.17.1.8). Catalysed by 4-hydroxy-tetrahydrodipicolinate reductase: dapB (LMH63_07255). Alternatively: 2,3,4,5-Tetrahydrodipicolinate + NADP+ + H2O <=> (2S,4S)-4-Hydroxy-2,3,4,5-tetrahydrodipicolinate + NADPH + H+ (R04199, EC 1.17.1.8). Catalysed by 4-hydroxy-tetrahydrodipicolinate reductase: dapB.
5. 2,3,4,5-Tetrahydrodipicolinate <=> LL-2,6-Diaminoheptanedioate. Reaction R07613. No gene is listed for this step.
6. LL-2,6-Diaminoheptanedioate <=> meso-2,6-Diaminoheptanedioate (R02735, EC 5.1.1.7). Catalysed by diaminopimelate epimerase: dapF (LMH63_00155).
7. meso-2,6-Diaminoheptanedioate <=> L-Lysine. meso-2,6-Diaminoheptanedioate <=> L-Lysine + CO2 (R00451, EC 4.1.1.20). Catalysed by diaminopimelate decarboxylase: lysA (LMH63_00145).

[Ornithine-ammonia cycle (module M00978, partly present)]
1. Ammonia <=> L-Glutamine. ATP + L-Glutamate + Ammonia <=> ADP + Orthophosphate + L-Glutamine (R00253, EC 6.3.1.2). Catalysed by glutamine synthetase: glnA (LMH63_00050), LMH63_16600, LMH63_16650.
2. L-Glutamine <=> Carbamoyl phosphate. 2 ATP + L-Glutamine + HCO3- + H2O <=> 2 ADP + Orthophosphate + L-Glutamate + Carbamoyl phosphate (R00575, EC 6.3.5.5). Catalysed by carbamoyl-phosphate synthase large subunit: carB (LMH63_13010); carbamoyl-phosphate synthase small subunit: carA (LMH63_13015).
3. Carbamoyl phosphate <=> L-Citrulline. Carbamoyl phosphate + L-Ornithine <=> Orthophosphate + L-Citrulline (R01398, EC 2.1.3.3). Catalysed by ornithine carbamoyltransferase: argF (LMH63_04700).
4. L-Citrulline <=> N-(L-Arginino)succinate. ATP + L-Citrulline + L-Aspartate <=> AMP + Diphosphate + N-(L-Arginino)succinate (R01954, EC 6.3.4.5). Catalysed by argininosuccinate synthase: LMH63_14480.
5. N-(L-Arginino)succinate <=> L-Arginine. N-(L-Arginino)succinate <=> Fumarate + L-Arginine (R01086, EC 4.3.2.1). Catalysed by argininosuccinate lyase: argH (LMH63_00130), argH (LMH63_10760).
6. L-Arginine <=> CO2 + Ammonia. Reaction R13308. No gene is listed for this step.

[Pantothenate biosynthesis, valine/L-aspartate => pantothenate (module M00119, partly present)]
1. L-Valine <=> 3-Methyl-2-oxobutanoic acid. Reaction R01214 (LMH63_00930, LMH63_09910), as in step 5 of module M00019.
2. 3-Methyl-2-oxobutanoic acid <=> 2-Dehydropantoate. 5,10-Methylenetetrahydrofolate + 3-Methyl-2-oxobutanoic acid + H2O <=> Tetrahydrofolate + 2-Dehydropantoate (R01226, EC 2.1.2.11). Catalysed by 3-methyl-2-oxobutanoate hydroxymethyltransferase: panB (LMH63_11545), panB (LMH63_13925).
3. 2-Dehydropantoate <=> (R)-Pantoate. (R)-Pantoate + NADP+ <=> 2-Dehydropantoate + NADPH + H+ (R02472, EC 1.1.1.169). Catalysed by 2-dehydropantoate 2-reductase: LMH63_02040.
4. New starting compound: L-Aspartate <=> beta-Alanine. Reaction R00489. No gene is listed for this step.
5. (R)-Pantoate + beta-Alanine <=> Pantothenate. ATP + (R)-Pantoate + beta-Alanine <=> AMP + Diphosphate + Pantothenate (R02473, EC 6.3.2.1). Catalysed by pantoate--beta-alanine ligase: panC (LMH63_13920).

[C10-C20 isoprenoid biosynthesis, bacteria (module M00364, partly present)]
1. Dimethylallyl diphosphate + Isopentenyl diphosphate <=> Geranyl diphosphate. Dimethylallyl diphosphate + Isopentenyl diphosphate <=> Diphosphate + Geranyl diphosphate (R01658, EC 2.5.1.1). Catalysed by farnesyl diphosphate synthase: ispA (LMH63_04780).
2. Geranyl diphosphate + Isopentenyl diphosphate <=> trans,trans-Farnesyl diphosphate. Geranyl diphosphate + Isopentenyl diphosphate <=> Diphosphate + trans,trans-Farnesyl diphosphate (R02003, EC 2.5.1.10). Catalysed by farnesyl diphosphate synthase: ispA.
3. trans,trans-Farnesyl diphosphate + Isopentenyl diphosphate <=> Geranylgeranyl diphosphate. Reaction R02061. No gene is listed for this step.

[Zeaxanthin biosynthesis, lycopene => beta-carotene => zeaxanthin (module M01045, partly present)]
1. Lycopene <=> gamma-Carotene (R05341, EC 5.5.1.19). Catalysed by lycopene beta-cyclase: LMH63_11060.
2. gamma-Carotene <=> beta-Carotene (R03824, EC 5.5.1.19). Catalysed by lycopene beta-cyclase: LMH63_11060.
3. beta-Carotene <=> beta-Cryptoxanthin. Reaction R07558. No gene is listed for this step.
4. beta-Cryptoxanthin <=> Zeaxanthin. Reaction R07559. No gene is listed for this step.

[Further reactions]
- 3-Oxo-OPC8-CoA <=> OPC6-CoA. OPC6-CoA + Acetyl-CoA <=> CoA + 3-Oxo-OPC8-CoA (R07891, EC 2.3.1.16). Catalysed by acetyl-CoA acyltransferase: fadI (LMH63_03260), LMH63_07490.
- 3-Oxo-OPC6-CoA <=> OPC4-CoA. OPC4-CoA + Acetyl-CoA <=> CoA + 3-Oxo-OPC6-CoA (R07895, EC 2.3.1.16). Catalysed by acetyl-CoA acyltransferase: fadI, LMH63_07490.
- 3-Oxo-OPC4-CoA <=> (+)-7-Isojasmonic acid CoA. (+)-7-Isojasmonic acid CoA + Acetyl-CoA <=> CoA + 3-Oxo-OPC4-CoA (R07899, EC 2.3.1.16). Catalysed by acetyl-CoA acyltransferase: fadI, LMH63_07490.
- Acetyl-CoA <=> Acetoacetyl-CoA. 2 Acetyl-CoA <=> CoA + Acetoacetyl-CoA (R00238, EC 2.3.1.16, 2.3.1.9). Catalysed by acetyl-CoA C-acetyltransferase: LMH63_03120, bktB (LMH63_16770), LMH63_17825, LMH63_19140; acetyl-CoA acyltransferase: fadI, LMH63_07490.
- trans-Anhydromevalonate 5-phosphate <=> Isopentenyl phosphate. trans-Anhydromevalonate 5-phosphate <=> Isopentenyl phosphate + CO2 (R12895, EC 4.1.1.126). Catalysed by flavin prenyltransferase: LMH63_02850.
- (5S,6S)-6-Amino-5-hydroxycyclohexa-1,3-diene-1-carboxylate <=> (1R,6S)-6-Amino-5-oxocyclohex-2-ene-1-carboxylate (R09707, EC 5.3.3.17). Catalysed by trans-2,3-dihydro-3-hydroxyanthranilate isomerase: LMH63_13255.
- (1R,6R)-6-Hydroxy-2-succinylcyclohexa-2,4-diene-1-carboxylate <=> 2-Succinylbenzoate. 2-Succinylbenzoate + H2O <=> (1R,6R)-6-Hydroxy-2-succinylcyclohexa-2,4-diene-1-carboxylate (R04031, EC 4.2.1.113). Catalysed by o-succinylbenzoate synthase: menC (LMH63_16490).
- 2-Phosphoglycolate <=> Glycolate. 2-Phosphoglycolate + H2O <=> Glycolate + Orthophosphate (R01334, EC 3.1.3.18). Catalysed by phosphoglycolate phosphatase: LMH63_01920, LMH63_09565.
- Glycolate + Oxygen <=> Glyoxylate + Hydrogen peroxide (R00475, EC 1.1.3.15). Catalysed by glycolate dehydrogenase FAD-linked subunit: LMH63_07085; glycolate dehydrogenase FAD-binding subunit: glcE (LMH63_07080); glycolate dehydrogenase iron-sulfur subunit: glcF (LMH63_07075).
- Glyoxylate + L-Glutamate <=> 2-Oxoglutarate + Glycine. Glycine + 2-Oxoglutarate <=> Glyoxylate + L-Glutamate (R00372, EC 2.6.1.44). Catalysed by alanine-glyoxylate transaminase / serine-glyoxylate transaminase / serine-pyruvate transaminase: LMH63_09545, LMH63_17910.
- Glycine <=> L-Serine. 5,10-Methylenetetrahydrofolate + Glycine + H2O <=> Tetrahydrofolate + L-Serine (R00945, EC 2.1.2.1). Catalysed by glycine hydroxymethyltransferase: LMH63_14640.
- L-Serine + Glyoxylate <=> Hydroxypyruvate + Glycine (R00588, EC 2.6.1.45). Catalysed by alanine-glyoxylate transaminase / serine-glyoxylate transaminase / serine-pyruvate transaminase: LMH63_09545, LMH63_17910.
- Hydroxypyruvate <=> D-Glycerate. D-Glycerate + NAD+ <=> Hydroxypyruvate + NADH + H+ (R01388, EC 1.1.1.29). Catalysed by glycerate dehydrogenase: LMH63_11370.
- Glycine <=> Ammonia. Glycine + Tetrahydrofolate + NAD+ <=> 5,10-Methylenetetrahydrofolate + Ammonia + CO2 + NADH + H+ (R01221, EC 1.4.1.27). Catalysed by glycine cleavage system P protein (glycine dehydrogenase) subunit 1: gcvPA (LMH63_16305); glycine cleavage system P protein (glycine dehydrogenase) subunit 2: gcvPB (LMH63_16295); dihydrolipoyl dehydrogenase: lpdA (LMH63_00275), lpdA (LMH63_00535), LMH63_05915; glycine cleavage system T protein (aminomethyltransferase): gcvT (LMH63_16315); glycine cleavage system H protein: gcvH (LMH63_16310).
- Demethylmenaquinol <=> Menaquinol. Demethylmenaquinol + S-Adenosyl-L-methionine <=> Menaquinol + S-Adenosyl-L-homocysteine (R09736, EC 2.1.1.163). Catalysed by demethylmenaquinone methyltransferase / 2-methoxy-6-polyprenyl-1,4-benzoquinol methylase: ubiE.
- D-Fructose 6-phosphate <=> D-Mannose 6-phosphate. D-Mannose 6-phosphate <=> D-Fructose 6-phosphate (R00772, EC 5.3.1.8). Catalysed by mannose-1-phosphate guanylyltransferase / mannose-6-phosphate isomerase: LMH63_03750.
- D-Mannose 6-phosphate <=> D-Mannose 1-phosphate (R01818, EC 5.4.2.8). Catalysed by phosphomannomutase / phosphoglucomutase: LMH63_16725.
- D-Mannose 1-phosphate <=> GDP-mannose. GTP + D-Mannose 1-phosphate <=> Diphosphate + GDP-mannose (R00885, EC 2.7.7.13). Catalysed by mannose-1-phosphate guanylyltransferase / mannose-6-phosphate isomerase: LMH63_03750.
- Uroporphyrinogen III <=> Precorrin 2. 2 S-Adenosyl-L-methionine + Uroporphyrinogen III <=> 2 S-Adenosyl-L-homocysteine + Precorrin 2 (R03194, EC 2.1.1.107). Catalysed by uroporphyrin-III C-methyltransferase: LMH63_00075.
- Anthraniloyl-CoA <=> 2-Methylquinolin-4-ol. Anthraniloyl-CoA + 2 Malonyl-CoA <=> 2-Methylquinolin-4-ol + 3 CO2 + 3 CoA (R12049, EC 2.3.1.-). Catalysed by acyl carrier protein: acpP (LMH63_12060).
- Indoleglycerol phosphate <=> Indole. Indoleglycerol phosphate <=> Indole + D-Glyceraldehyde 3-phosphate (R02340, EC 4.2.1.20). Catalysed by tryptophan synthase alpha chain: trpA; tryptophan synthase beta chain: trpB; tryptophan synthase beta chain: LMH63_09335.
- L-Methionine <=> S-Adenosyl-L-methionine. Orthophosphate + Diphosphate + S-Adenosyl-L-methionine <=> ATP + L-Methionine + H2O (R00177, EC 2.5.1.6). Catalysed by S-adenosylmethionine synthetase: metK (LMH63_01820), metK (LMH63_03510).
- L-Dihydroanticapsin <=> L-Anticapsin. L-Dihydroanticapsin + NAD+ <=> L-Anticapsin + NADH + H+ (R10917, EC 1.1.1.385). Catalysed by dihydroanticapsin dehydrogenase: LMH63_18985.
- D-Glucose 1-phosphate <=> ADP-glucose. ATP + D-Glucose 1-phosphate <=> Diphosphate + ADP-glucose (R00948, EC 2.7.7.27). Catalysed by glucose-1-phosphate adenylyltransferase: glgC (LMH63_13180).
- delta-Carotene <=> alpha-Carotene (R06962, EC 5.5.1.19). Catalysed by lycopene beta-cyclase: LMH63_11060.
- Chorismate <=> Prephenate (R01715, EC 5.4.99.5). Catalysed by chorismate mutase / prephenate dehydratase: pheA (LMH63_08415).
- Prephenate <=> Phenylpyruvate. Prephenate <=> Phenylpyruvate + H2O + CO2 (R01373, EC 4.2.1.51). Catalysed by chorismate mutase / prephenate dehydratase: pheA.
- Phenylpyruvate <=> L-Phenylalanine. L-Phenylalanine + 2-Oxoglutarate <=> Phenylpyruvate + L-Glutamate (R00694, EC 2.6.1.1, 2.6.1.9). Catalysed by aspartate aminotransferase: LMH63_06760, LMH63_08485, LMH63_14565; histidinol-phosphate aminotransferase: hisC.
- L-Arogenate <=> L-Phenylalanine. L-Arogenate <=> L-Phenylalanine + H2O + CO2 (R00691, EC 4.2.1.51). Catalysed by chorismate mutase / prephenate dehydratase: pheA.
- L-Glutamate + L-Cysteine => gamma-L-Glutamyl-L-cysteine. ATP + L-Glutamate + L-Cysteine <=> ADP + Orthophosphate + gamma-L-Glutamyl-L-cysteine (R00894, EC 6.3.2.2). Catalysed by glutamate---cysteine ligase: gshA (LMH63_05165).
- L-Histidine => Hercynine. L-Histidine + 3 S-Adenosyl-L-methionine + H+ <=> Hercynine + 3 S-Adenosyl-L-homocysteine (R01169, EC 2.1.1.44). Catalysed by L-histidine Nalpha-methyltransferase: egtD (LMH63_01305).
- trans,trans-Farnesyl diphosphate <=> di-trans,poly-cis-Undecaprenyl diphosphate. trans,trans-Farnesyl diphosphate + 8 Isopentenyl diphosphate <=> di-trans,poly-cis-Undecaprenyl diphosphate + 8 Diphosphate (R06447, EC 2.5.1.31). Catalysed by undecaprenyl diphosphate synthase: uppS (LMH63_10105).
- trans,trans-Farnesyl diphosphate <=> all-trans-Octaprenyl diphosphate. trans,trans-Farnesyl diphosphate + 5 Isopentenyl diphosphate <=> all-trans-Octaprenyl diphosphate + 5 Diphosphate (R09248, EC 2.5.1.90). Catalysed by octaprenyl-diphosphate synthase: LMH63_04410, LMH63_11075.
- Acyl-carrier protein + Malonyl-CoA <=> Malonyl-[acyl-carrier protein]. Malonyl-CoA + Acyl-carrier protein <=> CoA + Malonyl-[acyl-carrier protein] (R01626, EC 2.3.1.39). Catalysed by [acyl-carrier-protein] S-malonyltransferase: fabD (LMH63_12070).
- Acetyl-CoA <=> Malonyl-CoA. ATP + Acetyl-CoA + HCO3- <=> ADP + Orthophosphate + Malonyl-CoA (R00742, EC 6.4.1.2). Catalysed by acetyl-CoA carboxylase, biotin carboxylase subunit: accC (LMH63_00885); acetyl-CoA carboxylase carboxyl transferase subunit alpha: LMH63_10180; acetyl-CoA carboxylase carboxyl transferase subunit beta: accD (LMH63_04920); acetyl-CoA carboxylase biotin carboxyl carrier protein: accB (LMH63_00890).
- Acetaldehyde <=> Acetate. Acetaldehyde + NAD+ + H2O <=> Acetate + NADH + H+ (R00710, EC 1.2.1.3). Catalysed by aldehyde dehydrogenase (NAD+): LMH63_17405.
- Acetate <=> Acetyl-CoA. ATP + Acetate + CoA <=> AMP + Diphosphate + Acetyl-CoA (R00235, EC 6.2.1.1). Catalysed by acetyl-CoA synthetase: acs (LMH63_07965).
- Propanoyl-CoA + Acetyl-CoA <=> 2-Methylacetoacetyl-CoA. Propanoyl-CoA + Acetyl-CoA <=> CoA + 2-Methylacetoacetyl-CoA (R00927, EC 2.3.1.16). Catalysed by acetyl-CoA acyltransferase: fadI, LMH63_07490.
- Malonyl-CoA <=> Dodecanoyl-[acyl-carrier protein]. Malonyl-CoA + Acetyl-CoA <=> Dodecanoyl-[acyl-carrier protein] (R11671). Catalysed by 3-oxoacyl-[acyl-carrier protein] reductase: LMH63_02580, fabG (LMH63_12065), LMH63_18320; enoyl-[acyl-carrier protein] reductase I: LMH63_13405, fabI (LMH63_16500); [acyl-carrier-protein] S-malonyltransferase: fabD.
- L-Aspartate <=> Oxaloacetate. L-Aspartate + 2-Oxoglutarate <=> Oxaloacetate + L-Glutamate (R00355, EC 2.6.1.1). Catalysed by aspartate aminotransferase: LMH63_06760, LMH63_08485, LMH63_14565.
- Oxaloacetate <=> Phosphoenolpyruvate. ATP + Oxaloacetate <=> ADP + Phosphoenolpyruvate + CO2 (R00341, EC 4.1.1.49). Catalysed by phosphoenolpyruvate carboxykinase (ATP): pckA (LMH63_10970).
- Pyruvate <=> Phosphoenolpyruvate. ATP + Pyruvate + H2O <=> AMP + Phosphoenolpyruvate + Orthophosphate (R00199, EC 2.7.9.2). Catalysed by pyruvate, water dikinase: ppsA (LMH63_07090).
- Pyruvate <=> Phosphoenolpyruvate. ATP + Pyruvate <=> ADP + Phosphoenolpyruvate (R00200, EC 2.7.1.40). Catalysed by pyruvate kinase: pyk (LMH63_01840).
- Pyruvate <=> Acetyl-CoA. Pyruvate + CoA + NAD+ <=> Acetyl-CoA + CO2 + NADH + H+ (R00209, EC 1.2.1.104). Catalysed by pyruvate dehydrogenase E1 component: aceE (LMH63_00285), mdeB (LMH63_10695); dihydrolipoyl dehydrogenase: lpdA, LMH63_05915; pyruvate dehydrogenase E2 component (dihydrolipoyllysine-residue acetyltransferase): aceF (LMH63_00280).
- 4-Coumarate <=> 4-Hydroxystyrene. 4-Coumarate <=> 4-Hydroxystyrene + CO2 (R02952, EC 4.1.1.102). Catalysed by flavin prenyltransferase: LMH63_02850.
- Sinapyl alcohol <=> Syringyl lignin (R03919, EC 1.11.1.21). Catalysed by catalase-peroxidase: katG (LMH63_06310).
- L-Tyrosine <=> 3-(4-Hydroxyphenyl)pyruvate. L-Tyrosine + 2-Oxoglutarate <=> 3-(4-Hydroxyphenyl)pyruvate + L-Glutamate (R00734, EC 2.6.1.1, 2.6.1.9). Catalysed by aspartate aminotransferase: LMH63_06760, LMH63_08485, LMH63_14565; histidinol-phosphate aminotransferase: hisC.
- Coniferyl alcohol <=> Guaiacyl lignin (R02596, EC 1.11.1.21). Catalysed by catalase-peroxidase: katG.
- 4-Coumaryl alcohol <=> p-Hydroxyphenyl lignin (R04007, EC 1.11.1.21). Catalysed by catalase-peroxidase: katG.
- all-trans-Neurosporene <=> beta-Zeacarotene (R04801, EC 5.5.1.19). Catalysed by lycopene beta-cyclase: LMH63_11060.
- Dimethylallyl diphosphate <=> tRNA containing 6-isopentenyladenosine. Dimethylallyl diphosphate + tRNA adenine <=> Diphosphate + tRNA containing 6-isopentenyladenosine (R01122, EC 2.5.1.75). Catalysed by tRNA dimethylallyltransferase: miaA (LMH63_13580).
- Dimethylallyl diphosphate <=> 1-Hydroxy-2-methyl-2-butenyl 4-diphosphate. Dimethylallyl diphosphate + 2 Oxidized ferredoxin + H2O <=> 1-Hydroxy-2-methyl-2-butenyl 4-diphosphate + 2 Reduced ferredoxin + 2 H+ (R08210, EC 1.17.7.4). Catalysed by 4-hydroxy-3-methylbut-2-en-1-yl diphosphate reductase: ispH.
- Menaquinone <=> Menaquinol. Menaquinone + H+ + NADH <=> Menaquinol + NAD+ (R02964, EC 1.6.5.2). Catalysed by NAD(P)H dehydrogenase (quinone): wrbA (LMH63_14240), wrbA (LMH63_16000).
- Phylloquinol <=> Phylloquinone. Phylloquinone + NADH + H+ <=> Phylloquinol + NAD+ (R03816, EC 1.6.5.2). Catalysed by NAD(P)H dehydrogenase (quinone): wrbA.
- L-Valine <=> 3-Methyl-2-oxobutanoic acid. L-Valine + H2O + NAD+ <=> 3-Methyl-2-oxobutanoic acid + Ammonia + NADH + H+ (R01434, EC 1.4.1.9). Catalysed by leucine dehydrogenase: LMH63_07315.
- L-Isoleucine <=> (S)-3-Methyl-2-oxopentanoic acid. L-Isoleucine + NAD+ + H2O <=> (S)-3-Methyl-2-oxopentanoic acid + Ammonia + NADH + H+ (R02196, EC 1.4.1.9). Catalysed by leucine dehydrogenase: LMH63_07315.
- 2-Oxoglutarate <=> Succinyl-CoA. 2-Oxoglutarate + CoA + NAD+ <=> Succinyl-CoA + CO2 + NADH + H+ (R08549, EC 1.2.1.105). Catalysed by 2-oxoglutarate dehydrogenase E1 component: LMH63_00525; dihydrolipoyl dehydrogenase: lpdA, LMH63_05915; 2-oxoglutarate dehydrogenase E2 component (dihydrolipoamide succinyltransferase): odhB (LMH63_00530).
- L-Glutamate <=> 2-Oxoglutarate. 2 L-Glutamate + NADP+ <=> L-Glutamine + 2-Oxoglutarate + NADPH + H+ (R00114, EC 1.4.1.13). Catalysed by glutamate synthase (NADPH) large chain: gltB (LMH63_01395); glutamate synthase (NADPH) small chain: LMH63_01390.
- L-Glutamate <=> L-Glutamyl 5-phosphate. ATP + L-Glutamate <=> ADP + L-Glutamyl 5-phosphate (R00239, EC 2.7.2.11). Catalysed by glutamate 5-kinase: proB (LMH63_04430).
- L-Glutamate <=> N-Acetyl-L-glutamate. Acetyl-CoA + L-Glutamate <=> CoA + N-Acetyl-L-glutamate (R00259, EC 2.3.1.1). Catalysed by glutamate N-acetyltransferase / amino-acid N-acetyltransferase: argJ (LMH63_04355); amino-acid N-acetyltransferase: argA (LMH63_16375).
- N-Acetyl-L-glutamate <=> N-Acetyl-L-glutamate 5-phosphate. ATP + N-Acetyl-L-glutamate <=> ADP + N-Acetyl-L-glutamate 5-phosphate (R02649, EC 2.7.2.8). Catalysed by acetylglutamate kinase: argB (LMH63_16730).
- L-Glutamate + L-Aspartate 4-semialdehyde <=> 2-Oxoglutarate + L-2,4-Diaminobutanoate (R06977, EC 2.6.1.76). Catalysed by diaminobutyrate-2-oxoglutarate transaminase: ectB (LMH63_06660).
- Uroporphyrinogen I <=> Coproporphyrinogen I. Uroporphyrinogen I <=> Coproporphyrinogen I + 4 CO2 (R04972, EC 4.1.1.37). Catalysed by uroporphyrinogen decarboxylase: hemE.
- 13(1)-Oxo-magnesium-protoporphyrin IX 13-monomethyl ester <=> Divinylprotochlorophyllide. 13(1)-Oxo-magnesium-protoporphyrin IX 13-monomethyl ester + S-Adenosyl-L-methionine <=> Divinylprotochlorophyllide + 5'-Deoxyadenosine + L-Methionine (R06270, EC 1.21.98.3). Catalysed by anaerobic magnesium-protoporphyrin IX monomethyl ester cyclase: bchE (LMH63_10040).
- 13(1)-Hydroxy-magnesium-protoporphyrin IX 13-monomethyl ester <=> 13(1)-Oxo-magnesium-protoporphyrin IX 13-monomethyl ester. 13(1)-Hydroxy-magnesium-protoporphyrin IX 13-monomethyl ester + S-Adenosyl-L-methionine <=> 13(1)-Oxo-magnesium-protoporphyrin IX 13-monomethyl ester + 5'-Deoxyadenosine + L-Methionine (R06269, EC 1.21.98.3). Catalysed by anaerobic magnesium-protoporphyrin IX monomethyl ester cyclase: bchE.
- Magnesium protoporphyrin monomethyl ester <=> 13(1)-Hydroxy-magnesium-protoporphyrin IX 13-monomethyl ester. Magnesium protoporphyrin monomethyl ester + S-Adenosyl-L-methionine + H2O <=> 13(1)-Hydroxy-magnesium-protoporphyrin IX 13-monomethyl ester + 5'-Deoxyadenosine + L-Methionine (R06268, EC 1.21.98.3). Catalysed by anaerobic magnesium-protoporphyrin IX monomethyl ester cyclase: bchE.
- Heme <=> Heme O. Heme + H2O + trans,trans-Farnesyl diphosphate <=> Heme O + Diphosphate (R07411, EC 2.5.1.141). Catalysed by heme o synthase: cyoE (LMH63_01590).
- Heme O <=> Heme A. Heme O + H2O + 2 Acceptor <=> Heme A + 2 Reduced acceptor (R07412, EC 1.17.99.9). Catalysed by heme a synthase: LMH63_01585.
- 3-Phospho-D-glycerate <=> 3-Phospho-D-glyceroyl phosphate. ATP + 3-Phospho-D-glycerate <=> ADP + 3-Phospho-D-glyceroyl phosphate (R01512, EC 2.7.2.3). Catalysed by phosphoglycerate kinase: LMH63_01835.
- 3-Phospho-D-glycerate <=> 3-Phosphonooxypyruvate. 3-Phospho-D-glycerate + NAD+ <=> 3-Phosphonooxypyruvate + NADH + H+ (R01513, EC 1.1.1.95). Catalysed by D-3-phosphoglycerate dehydrogenase / 2-oxoglutarate reductase: LMH63_08410.
- L-Serine <=> Pyruvate. L-Serine <=> Pyruvate + Ammonia (R00220, EC 4.3.1.17, 4.3.1.19). Catalysed by L-serine dehydratase: LMH63_14105; threonine dehydratase: ilvA (LMH63_02000), LMH63_02610, LMH63_11350.
- L-Serine <=> O-Phospho-L-serine. O-Phospho-L-serine + H2O <=> L-Serine + Orthophosphate (R00582, EC 3.1.3.3). Catalysed by phosphoserine phosphatase: serB (LMH63_05355); phosphoserine / homoserine phosphotransferase: thrH.
- O-Phospho-L-serine <=> 3-Phosphonooxypyruvate. O-Phospho-L-serine + 2-Oxoglutarate <=> 3-Phosphonooxypyruvate + L-Glutamate (R04173, EC 2.6.1.52). Catalysed by phosphoserine aminotransferase: serC (LMH63_08405).
- L-Homocysteine <=> L-Methionine. 5-Methyltetrahydrofolate + L-Homocysteine <=> Tetrahydrofolate + L-Methionine (R00946, EC 2.1.1.13). Catalysed by 5-methyltetrahydrofolate--homocysteine methyltransferase: metH (LMH63_03495).
- 2-(2'-Methylthio)ethylmalic acid <=> 3-(2'-Methylthio)ethylmalic acid (R08620, EC 4.2.1.170). Catalysed by 3-isopropylmalate/(R)-2-methylmalate dehydratase large subunit: leuC.
- 2-Oxo-5-methylthiopentanoic acid <=> Homomethionine. 2-Oxo-5-methylthiopentanoic acid + L-Amino acid <=> Homomethionine + 2-Oxo acid (R08622, EC 2.6.1.-). Catalysed by branched-chain amino acid aminotransferase: LMH63_00930, LMH63_09910.
- L-Homocysteine <=> L-Methionine. 5-Methyltetrahydropteroyltri-L-glutamate + L-Homocysteine <=> Tetrahydropteroyltri-L-glutamate + L-Methionine (R04405, EC 2.1.1.14). Catalysed by 5-methyltetrahydropteroyltriglutamate--homocysteine methyltransferase: metE (LMH63_17860).
- D-Glycerate <=> 2-Phospho-D-glycerate. D-Glycerate + ATP <=> 2-Phospho-D-glycerate + ADP (R08572, EC 2.7.1.165). Catalysed by glycerate 2-kinase: LMH63_04950.
- 2-Phospho-D-glycerate <=> Phosphoenolpyruvate. 2-Phospho-D-glycerate <=> Phosphoenolpyruvate + H2O (R00658, EC 4.2.1.11). Catalysed by enolase 1/2/3: eno (LMH63_10200).
- 2-Phospho-D-glycerate <=> 3-Phospho-D-glycerate (R01518, EC 5.4.2.11). Catalysed by 2,3-bisphosphoglycerate-dependent phosphoglycerate mutase: gpmA (LMH63_12235).
- Ammonia <=> L-Glutamine. L-Glutamine + H2O <=> L-Glutamate + Ammonia (R00256, EC 6.3.5.5). Catalysed by carbamoyl-phosphate synthase large subunit: carB; carbamoyl-phosphate synthase small subunit: carA.
- L-Proline <=> (S)-1-Pyrroline-5-carboxylate. L-Proline + NAD+ <=> (S)-1-Pyrroline-5-carboxylate + NADH + H+ (R01248, EC 1.5.1.2). Catalysed by pyrroline-5-carboxylate reductase: proC (LMH63_01710).
- L-Proline <=> (S)-1-Pyrroline-5-carboxylate. L-Proline + NADP+ <=> (S)-1-Pyrroline-5-carboxylate + NADPH + H+ (R01251, EC 1.5.1.2). Catalysed by pyrroline-5-carboxylate reductase: proC.
